Vitamin B6 metabolism in Streptococcus pyogenes MGAS10394
Subsystem of 286636.3 (emmamglass/PATHGENN), a genome-scale metabolic model of Streptococcus pyogenes MGAS10394. It holds 5 reactions and 3 genes.
The model file names no subsystems; reactions are grouped by the subsystem or pathway that their identifiers have in BiGG, VMH, KEGG or MetaCyc, so a group may be only a fragment of its pathway.
The model names genes by KEGG entries, such as spm:spyM18_1965. These are probably homologs, not this organism's own genes.

1. Rxnbwi-11.D, EC 2.7.1.35
   Pyridoxal + ATP ⇌ Pyridoxal phosphate + ADP + H+  (cytosol)
   Genes: spm:spyM18_1965 or spg:SpyM3_0849

2. 2.7.1.35 (Plastidal), EC 2.7.1.-
   Pyridoxol + ATP ⇌ Pyridoxine phosphate + ADP + H+  (cytosol)
   Genes: spm:spyM18_1965 or spg:SpyM3_0849

3. 2.7.1.35 (Plastidal)
   PM + ATP ⇌ Pyridoxamine phosphate + ADP + H+  (cytosol)
   Genes: spm:spyM18_1965 or spg:SpyM3_0849

4. NAD-dependent threonine 4-phosphate dehydrogenase, EC 1.1.1.262
   4-(Phosphonooxy)-threonine + NAD ⇌ 2-Amino-3-oxo-4-phosphonooxybutyrate + NADH + H+  (cytosol)
   Genes: rhj:HZY79_12550

5. rxn05116
   H+ + 2-Amino-3-oxo-4-phosphonooxybutyrate → 3-Amino-2-oxopropyl phosphate + CO2  (cytosol)
   Genes: rhj:HZY79_12550

Genes: spm:spyM18_1965, spg:SpyM3_0849, rhj:HZY79_12550